BC09_Re_95 (blhansen/GEM_method_review), a genome-scale metabolic model of an organism or community that the file does not name: subsystems with one or two reactions
The model file names no subsystems; reactions are grouped by the subsystem or pathway that their identifiers have in BiGG, VMH, KEGG or MetaCyc, so a group may be only a fragment of its pathway.

- 2-hydroxybutyric acid + NAD(1-) <=> 2-oxobutanoate + H+ + NADH(2-) in the cytoplasm. 2-Hydroxybutyrate:NAD+ oxidoreductase (EC 1.1.1.27), encoded by HGNC:21481 or HGNC:28335 or HGNC:30866 or (HGNC:6535 and HGNC:6541) or HGNC:6535 or HGNC:6541 or HGNC:6544.
Subsystem: Propanoate metabolism

- gamma-aminobutyric acid + 2-oxoglutarate(2-) <=> L-glutamate(1-) + 4-oxobutanoate in the mitochondrion. 4-aminobutyrate transaminase, reversible (mitochondrial) (EC 2.6.1.19), encoded by HGNC:23.
Subsystem: Glutamate metabolism

- ATP(4-) + D-glucosamine => ADP(3-) + D-glucosamine 6-phosphate + H+ in the cytoplasm. hexokinase (D-glucosamine:ATP) (EC 2.7.1.1, 2.7.1.8), encoded by HGNC:23302 or HGNC:4195 or HGNC:4922 or HGNC:4923 or HGNC:4925.
- acetyl-CoA(4-) + D-glucosamine 6-phosphate => N-acetyl-D-glucosamine 6-phosphate(2-) + coenzyme A(4-) + H+ in the cytoplasm. N-acetylglucosamine-6-phosphate synthase, encoded by HGNC:19980.
Subsystem: Aminosugar metabolism

- N-acetyl-D-glucosamine 6-phosphate(2-) <=> 2-acetamido-2-deoxy-D-glucopyranose 1-phosphate in the cytoplasm. phosphoacetylglucosamine mutase (EC 5.4.2.3), encoded by HGNC:8907.
- UDP-N-acetyl-alpha-D-glucosamine(2-) <=> UDP-N-acetyl-D-galactosamine(2-) in the cytoplasm. UDP-N-acetylglucosamine 4-epimerase (EC 5.1.3.2, 5.1.3.7), encoded by HGNC:4116.
Subsystem: Aminosugars metabolism

- FMN(3-) + H2O => phosphate + riboflavin in the cytoplasm. acid phosphatase (FMN), encoded by HGNC:122 or HGNC:124 or HGNC:125 or HGNC:29609.
Subsystem: Vitamin B2 metabolism

- AMP(2-) + ATP(4-) <=> 2 ADP(3-) in the mitochondrion. adenylate kinase, mitochondrial (EC 2.7.4.3), encoded by HGNC:362 or HGNC:363.
Subsystem: Purine metabolism

- glycerone phosphate(2-) => methylglyoxal + phosphate in the cytoplasm. methylglyoxal synthase (EC 4.2.3.3), no gene assigned.
- H+ + methylglyoxal + NADPH(4-) => hydroxyacetone + NADP(3-) in the cytoplasm. aldose reductase (methylglyoxal) (EC 1.1.1, 1.1.1.-), encoded by HGNC:380 or HGNC:381 or HGNC:389.
Subsystem: Methylglyoxal Metabolism

- L-arabinose + H+ + NADPH(4-) => L-arabinitol + NADP(3-) in the cytoplasm. arabinose reductase (EC 1.1.1.2, 1.1.1.21), encoded by HGNC:380 or HGNC:381 or HGNC:389.
Subsystem: Pentose and glucuronate interconversions

- FADH2(2-) [mitochondrion] + 4 H+ [mitochondrion] + (E)-hexadec-2-enoyl-CoA(4-) [cytoplasm] => fatty acyl-CoA [cytoplasm] + FAD [mitochondrion]. R group artificial flux (C16:1), no gene assigned.
- fatty acyl-CoA <=> 4 H+ + palmitoyl-CoA(4-) in the cytoplasm. R group to palmitate conversion, no gene assigned.
Subsystem: R Group Synthesis

- 4,4-dimethyl-5alpha-cholesta-8,14,24-trien-3beta-ol + H+ + NADPH(4-) => 14-demethyllanosterol + NADP(3-) in the endoplasmic reticulum. C-14 sterol reductase, encoded by HGNC:11863.
- (S)-2,3-epoxysqualene => lanosterol in the endoplasmic reticulum. lanosterol synthase (EC 5.4.99.7), encoded by HGNC:6708.
Subsystem: Steroid biosynthesis

- ATP(4-) + ammonium + UTP(4-) => ADP(3-) + CTP(4-) + 2 H+ + phosphate in the cytoplasm. CTP synthase (NH3) (EC 6.3.4.2), encoded by HGNC:2519 or HGNC:2520.
Subsystem: Nucleotide Metabolism

- H+ + NADH(2-) + dioxygen + palmitoyl-CoA(4-) => 2 H2O + (E)-hexadec-2-enoyl-CoA(4-) + NAD(1-) in the cytoplasm. palmitoyl-CoA desaturase (n-C16:0CoA -> n-C16:1CoA), encoded by HGNC:10571.
- H+ + NADH(2-) + dioxygen + stearoyl-CoA(4-) => 2 H2O + NAD(1-) + trans-2-octadecenoyl-CoA in the cytoplasm. stearoyl-CoA desaturase (n-C18:0CoA -> n-C18:1CoA), encoded by HGNC:10571.
Subsystem: Fatty acid elongation

- fatty acyl-CoA + diglyceride => coenzyme A(4-) + 4 H+ + triglyceride in the cytoplasm. diacylglycerol acyltransferase, encoded by HGNC:16940 or HGNC:2843.
Subsystem: Triacylglycerol Synthesis

- ATP(4-) + coenzyme A(4-) + elaidate <=> AMP(2-) + trans-2-octadecenoyl-CoA + diphosphate(3-) in the cytoplasm. fatty-acid--CoA ligase, encoded by HGNC:3569.
Subsystem: Fatty acid activation

- L-glutamic 5-semialdehyde => 1-pyrroline-5-carboxylate + H2O + H+ in the mitochondrion. L-glutamate 5-semialdehyde dehydratase, reversible, mitochondrial, no gene assigned.
Subsystem: Proline Metabolism

- glyoxylate + H2O + NAD(1-) => 2 H+ + NADH(2-) + oxalate(2-) in the cytoplasm. glyoxylate oxidase, encoded by HGNC:19708 or HGNC:21481 or HGNC:28335 or HGNC:30866 or (HGNC:6535 and HGNC:6541) or HGNC:6535 or HGNC:6541 or HGNC:6544.
- H+ + 3-hydroxypyruvate + NADH(2-) => glycerate + NAD(1-) in the cytoplasm. hydroxypyruvate reductase (NADH), encoded by HGNC:19708 or HGNC:21481 or HGNC:28335 or (HGNC:6535 and HGNC:6541) or HGNC:6535 or HGNC:6541 or HGNC:6544.
Subsystem: Glyoxylate and dicarboxylate metabolism

- glycine + H2O + dioxygen => glyoxylate + hydrogen peroxide + ammonium in the peroxisome. glycine oxidase, perixosomal (EC 1.4.3.19, 1.4.3.3), no gene assigned.
Subsystem: Glycine, serine and threonine metabolism

- CO2 + H2O <=> H+ + hydrogencarbonate in the cytoplasm. carboxylic acid dissociation, encoded by HGNC:1368 or HGNC:1371 or HGNC:1372 or HGNC:1373 or HGNC:1374 or HGNC:1375 or HGNC:1380 or HGNC:1381 or HGNC:1383 or HGNC:14914.
Subsystem: Nitrogen metabolism

- NADP(3-) + 5beta-cholestane-3alpha,7alpha,12alpha,26-tetrol => H+ + NADPH(4-) + 3alpha,7alpha,12alpha-trihydroxy-5beta-cholestan-26-al in the mitochondrion. 5-beta-cholestane-3-alpha,7-alpha,12-alpha-triol 27-hydroxylase, encoded by HGNC:2605.
Subsystem: Bile Acid Biosynthesis

- 1-pyrroline-5-carboxylate + 2 H+ + NADPH(4-) => NADP(3-) + L-proline in the mitochondrion. pyrroline-5-carboxylate reductase (m) (EC 1.5.1.2), encoded by HGNC:9721.
- FAD + L-proline => 1-pyrroline-5-carboxylate + FADH2(2-) + H+ in the mitochondrion. Proline dehydrogenase (m) (EC 1.5.-.-, 1.5.99.8), encoded by HGNC:9453.
Subsystem: Arginine and proline metabolism

- hydrogen peroxide + methanol => formaldehyde + 2 H2O in the cytoplasm. Peroxidase (multiple substrates) (EC 1.11.1.21, 1.11.1.6, 1.11.1.7), encoded by HGNC:16753 or HGNC:3423.
Subsystem: Redox Metabolism

- 2 H+ + 2 superoxide => hydrogen peroxide + dioxygen in the extracellular space. superoxide dismutase, extracellular (EC 1.15.1.1), encoded by HGNC:11181.
Subsystem: ROS Detoxification

- 2-acetamido-2-deoxy-D-glucopyranose 1-phosphate + H+ + UTP(4-) => diphosphate(3-) + UDP-N-acetyl-alpha-D-glucosamine(2-) in the cytoplasm. UDP-N-acetylglucosamine diphosphorylase (EC 2.7.7.23), encoded by HGNC:12457 or HGNC:28082.
Subsystem: Cell Envelope Biosynthesis

- AMP(2-) + H2O => adenosine + phosphate in the mitochondrion. Adenosine 5-monophosphate phosphohydrolase Purine metabolism EC:3.1.3.5, encoded by HGNC:15769 or HGNC:17144 or HGNC:17818 or HGNC:17820 or HGNC:17819 or HGNC:38831 or HGNC:8021 or HGNC:8022.
- ATP(4-) [cytoplasm] + phosphate [mitochondrion] => ATP(4-) [mitochondrion] + phosphate [cytoplasm]. Facilitated diffusion, no gene assigned.
Subsystem: Purine catabolism

- L-glutamic 5-semialdehyde + H2O + NAD(1-) <=> L-glutamate(1-) + 2 H+ + NADH(2-) in the mitochondrion. L-Glutamate 5-semialdehyde:NAD+ oxidoreductase Arginine and proline metabolism EC:1.5.1.12 (EC 1.2.1.88), encoded by HGNC:406.
Subsystem: UREA CYCLE

- dATP(4-) + dTDP(3-) <=> dADP(3-) + dTTP(4-) in the nucleus. RE0453, encoded by HGNC:7849 or HGNC:7850.
Subsystem: Pyrimidine synthesis

- D-glucosyl-N-acylsphingosine + UDP-D-galactose(2-) => beta-D-galactosyl-(1->4)-beta-D-glucosyl-(1<->1)-N-acylsphingosine + H+ + UDP(3-) in the cytoplasm. RE2680, no gene assigned.
Subsystem: Glycosphingolipid metabolism

- L-aspartate(1-) [extracellular space] + sodium(1+) [extracellular space] => L-aspartate(1-) [cytoplasm] + sodium(1+) [cytoplasm]. Major Facilitator(MFS) TCDB:2.A.18.6.3, no gene assigned.
- sodium(1+) [extracellular space] + phosphate [extracellular space] => sodium(1+) [cytoplasm] + phosphate [cytoplasm]. Major Facilitator(MFS) TCDB:2.A.1.14.6, encoded by HGNC:10929.
Subsystem: Secondary transporters

- 2-oxoglutarate(2-) [cytoplasm] + sodium(1+) [extracellular space] + Torasemide [extracellular space] <=> 2-oxoglutarate(2-) [extracellular space] + sodium(1+) [cytoplasm] + Torasemide [cytoplasm]. uptake of torasemide into hepatocytes via OAT1, encoded by HGNC:10970.
- Torasemide [extracellular space] <=> Torasemide [cytoplasm]. uptake of torasemide into enterocytes via diffusion, no gene assigned.
Subsystem: Drug metabolism